A KEGG organism pathway
Organism: Schaalia odontolytica (Prokaryotes > Bacteria > Actinomycetota > Schaalia)
Projected from a reference pathway through KEGG orthologs, so not all of it need apply to this organism.

Reactions:
- Hydrogen sulfide => L-Cysteine. O-Acetyl-L-serine + Hydrogen sulfide <=> L-Cysteine + Acetate (R00897, EC 2.5.1.47). Catalysed by cysteine synthase: cysK (FBF35_04350).

Other genes on the map:
- FBF35_09805: DoxX family membrane protein [K16937; EC 1.8.5.2]

Name of this pathway: Sulfur cycle - Schaalia odontolytica
KEGG pathway soo01320
Class: Pathway map

Sulfur is one of the six most common chemical elements CHNOPS that constitute living organisms. This map shows a biogeochemical cycle of sulfur compounds and how different microorganisms are responsible for chemical transformations under different environments including atmospheric, hydrospheric and lithospheric environments. Details of chemical reactions and responsible enzymes are shown in map00920 for Sulfur metabolism. Here chemical transformations are represented by KEGG modules, including sulfur reduction from elemental sulfur to hydrogen sulfide by sulfur-reducing bacteria and archaea, sulfide oxidation from hydrogen sulfide to elemental sulfur by sulfur-oxidizing phototrophs, sulfur oxidataion from thiosulfate to sulfate by sulfur-oxidizing chemotrophs, dissimilatory sulfate reduction by sulfate-reducing bacteria and archaea, and assimilatory sulfate reduction by both prokaryotes and eukaryotes excluding animals.

Modules complete in this genome:
- Cysteine biosynthesis, serine => cysteine (M00021)
